UDP-N-acetyl-D-galactosamine biosynthesis II in Pseudomonas mandelii
Subsystem of Pseudomonas_mandelii (AuReMe/HoloInteract), a genome-scale metabolic model of Pseudomonas mandelii. It holds 3 reactions and 3 genes.

1. glucokinase
   D-glucopyranose + ATP → D-glucopyranose 6-phosphate + ADP + H+  (cytosol)
   Genes: K3369_RS24375

2. bifunctional UDP-N-acetylglucosamine diphosphorylase/glucosamine-1-phosphate N-acetyltransferase GlmU
   UTP + N-acetyl-α-D-glucosamine 1-phosphate + H+ → UDP-N-acetyl-α-D-glucosamine + diphosphate  (cytosol)
   Genes: K3369_RS00850

3. glucose-6-phosphate isomerase
   α-D-glucose 6-phosphate ⇌ β-D-fructofuranose 6-phosphate  (cytosol)
   Genes: K3369_RS26845